One subsystem of Lactobacillus plantarum strain FlyG9.1.4 (Tjmoutinho/Lactobacillus), a genome-scale metabolic model of Lactiplantibacillus plantarum: 5 reactions and 5 genes.
The model file names no subsystems; reactions are grouped by the subsystem or pathway that their identifiers have in BiGG, VMH, KEGG or MetaCyc, so a group may be only a fragment of its pathway.

1. L-cysteinylglycine dipeptidase, EC 3.4.11.1, 3.4.11.2, 3.4.11.23
   H2O + Cys-Gly <=> Glycine + L-Cysteine  (cytosol)
   Genes: 1590_._606_._peg_._2272 or 1590_._606_._peg_._436

2. gamma-L-Glutamyl-L-cysteine:glycine ligase (ADP-forming), EC 6.3.2.3
   ATP + Glycine + gamma-Glutamylcysteine => ADP + Phosphate + GSH + H+  (cytosol)
   Genes: 1590_._606_._peg_._597

3. Glutathione:hydrogen-peroxide oxidoreductase, EC 1.11.1.9
   H2O2 + 2 GSH => 2 H2O + Oxidized glutathione  (cytosol)
   Genes: 1590_._606_._peg_._2297 or 1590_._606_._peg_._2297

4. Thiosulfate:thiol sulfurtransferase, EC 2.8.1.3
   2 GSH + H2S2O3 <=> H+ + Sulfite + Oxidized glutathione + H2S  (cytosol)
   Genes: 1590_._606_._peg_._1807

5. L-Glutamate:L-cysteine gamma-ligase (ADP-forming), EC 6.3.2.2
   ATP + L-Glutamate + L-Cysteine => ADP + Phosphate + H+ + gamma-Glutamylcysteine  (cytosol)
   Genes: 1590_._606_._peg_._597

Genes: 1590_._606_._peg_._597, 1590_._606_._peg_._2272, 1590_._606_._peg_._436, 1590_._606_._peg_._2297, 1590_._606_._peg_._1807

Subsystem: Glutathione metabolism